One subsystem of 459 (emmaatlls/git_repository_emma), a genome-scale metabolic model of an organism or community that the file does not name: 4 reactions and 4 genes.
The model file names no subsystems; reactions are grouped by the subsystem or pathway that their identifiers have in BiGG, VMH, KEGG or MetaCyc, so a group may be only a fragment of its pathway.

1. Selenate adenylyltransferase, EC 2.7.7.4
   ATP + H+ + Selenate → Adenylylselenate + Diphosphate  (cytosol)
   Genes: (FOINLA_00845 and FOINLA_03560) or (FOINLA_03559 and FOINLA_03560)

2. Adenylyl-selenate kinase, EC 2.7.1.25
   Adenylylselenate + ATP → 3'-Phosphoadenylylselenate + ADP + H+  (cytosol)
   Genes: FOINLA_00845 and FOINLA_03560

3. O3-Acetyl-L-serine acetate-lyase (adding hydrogen sulfide), cytosol, EC 2.5.1.47
   O-Acetyl-L-serine + Selenide → Acetate + Selenocysteine  (cytosol)

4. Selenocysteine lyase (nadph)
   NADPH + Selenocysteine → L-Alanine + NADP+ + Selenide  (cytosol)
   Genes: FOINLA_04448

Genes: FOINLA_00845, FOINLA_03560, FOINLA_03559, FOINLA_04448

Subsystem: Selenoamino acid metabolism